37923.24 (emmamglass/ProbioticsAndWomensHealth): Exchange and demand reactions
Organism: Rothia kristinae
46 reactions.

Boundary reactions, extracellular, both ways: Cl-; L-Proline; Adenosine; Mg; L-Tyrosine; K+; L-Tryptophan; Nicotinamide; Thiamin; Oxaloacetate; L-Methionine; Thyminose; Citrulline; L-Valine; Fe2+; Co2+; Pyridoxol; Deoxycytidine; Riboflavin; PAN; Phosphate; Ca2+; Na+; BIOT; L-Cysteine; L-Leucine; L-Phenylalanine; Mn2+; Citrate; Folate; H+; H2O; L-Alanine; L-Arginine; L-Asparagine; L-Aspartate; L-Glutamine; L-Glutamate; Glycine; L-Histidine; L-Isoleucine; L-Lysine; L-Serine; L-Threonine; D-Glucose.

Boundary reactions, cytosol, leaves the system: Biomass.